Tepidimicrobiaceae_MAG_12__testmultiplegenomes_RAST_fbamodel_SEED_model (TheMEMOLab/SalmonMicrobialGenomeAtlas_SMGA): Transport
Organism: an organism or community that the file does not name
107 reactions and 36 genes.
The model file names no subsystems; reactions are grouped by the subsystem or pathway that their identifiers have in BiGG, VMH, KEGG or MetaCyc, so a group may be only a fragment of its pathway.

reaction | equation | compartment | EC | gene rule | PMID
rxn05145_c0: phosphate transporting ATPase | H2O [cytosol_0] + ATP [cytosol_0] + Phosphate [extracellular_0] → ADP [cytosol_0] + 2 Phosphate [cytosol_0] + H+ [cytosol_0] | several | 3.6.3.27, 3.A.1.7.-, 7.3.2.1 | Tepidimicrobiaceae_MAG_12__testmultiplegenomes.RAST.CDS.1428 or Tepidimicrobiaceae_MAG_12__testmultiplegenomes.RAST.CDS.1540 | -
rxn10122_c0: NADH dehydrogenase (ubiquinone-8 & 3.5 protons) | NADH [cytosol_0] + 4.5 H+ [cytosol_0] + Ubiquinone-8 [cytosol_0] → NAD [cytosol_0] + 3.5 H+ [extracellular_0] + Ubiquinol-8 [cytosol_0] | several | 1.6.5.3 | Tepidimicrobiaceae_MAG_12__testmultiplegenomes.RAST.CDS.984 | -
rxn05226_c0: D glucose transport via PEP Pyr PTS | D-Glucose [extracellular_0] + Phosphoenolpyruvate [cytosol_0] → Pyruvate [cytosol_0] + D-glucose-6-phosphate [cytosol_0] | several | - | Tepidimicrobiaceae_MAG_12__testmultiplegenomes.RAST.CDS.262 | -
rxn05313_c0: phosphate transport inout via three Na plus symporter | Phosphate [extracellular_0] + 3 Na+ [extracellular_0] → Phosphate [cytosol_0] + 3 Na+ [cytosol_0] | several | 2.A.58.-.- | Tepidimicrobiaceae_MAG_12__testmultiplegenomes.RAST.CDS.179 | -
rxn05468_c0: O2 transport via diffusion | O2 [extracellular_0] → O2 [cytosol_0] | several | - | unknown gene | -
rxn05467_c0: CO2 transporter via diffusion | CO2 [extracellular_0] ⇌ CO2 [cytosol_0] | several | - | unknown gene | -
rxn10471_c0: Methane Transport | Methane [extracellular_0] ⇌ Methane [cytosol_0] | several | - | unknown gene | -
rxn05209_c0: Proton sodium antiport | 2 H+ [cytosol_0] + Na+ [extracellular_0] ⇌ 2 H+ [extracellular_0] + Na+ [cytosol_0] | several | - | (Tepidimicrobiaceae_MAG_12__testmultiplegenomes.RAST.CDS.1556 or Tepidimicrobiaceae_MAG_12__testmultiplegenomes.RAST.CDS.686) or Tepidimicrobiaceae_MAG_12__testmultiplegenomes.RAST.CDS.1321 or Tepidimicrobiaceae_MAG_12__testmultiplegenomes.RAST.CDS.391 | -
rxn08691_c0: hydrogen transport via diffusion (extracellular to periplasm) | H2 [cytosol_0] ⇌ H2 [extracellular_0] | several | - | unknown gene | -
rxn05319_c0: H2Ot5 | H2O [extracellular_0] ⇌ H2O [cytosol_0] | several | - | unknown gene | -
rxn05488_c0: acetate reversible transport via proton symport | Acetate [cytosol_0] + H+ [cytosol_0] → H+ [extracellular_0] + Acetate [extracellular_0] | several | 2.A.1.13.- | unknown gene | -
rxn10344_c0: Lead (Pb+2) ABC transporter | H2O [cytosol_0] + ATP [cytosol_0] + Pb [cytosol_0] → ADP [cytosol_0] + Phosphate [cytosol_0] + H+ [cytosol_0] + Pb [extracellular_0] | several | - | Tepidimicrobiaceae_MAG_12__testmultiplegenomes.RAST.CDS.336 or Tepidimicrobiaceae_MAG_12__testmultiplegenomes.RAST.CDS.141 or Tepidimicrobiaceae_MAG_12__testmultiplegenomes.RAST.CDS.1034 | -
rxn05505_c0: arsenobetaine transport in via proton symport | H+ [extracellular_0] + ARSENOBETAINE [extracellular_0] ⇌ H+ [cytosol_0] + ARSENOBETAINE [cytosol_0] | several | - | Tepidimicrobiaceae_MAG_12__testmultiplegenomes.RAST.CDS.315 | -
rxn05542_c0: oligopeptide transporting ATPase | H2O [cytosol_0] + ATP [cytosol_0] + L-alanylglycine [extracellular_0] → ADP [cytosol_0] + Phosphate [cytosol_0] + H+ [cytosol_0] + L-alanylglycine [cytosol_0] | several | 3.6.3.23, 3.A.1.5.- | Tepidimicrobiaceae_MAG_12__testmultiplegenomes.RAST.CDS.858 | -
rxn05545_c0: Dipeptide transport via ABC system (ala-thr) | H2O [cytosol_0] + ATP [cytosol_0] + ala-L-Thr-L [extracellular_0] → ADP [cytosol_0] + Phosphate [cytosol_0] + H+ [cytosol_0] + ala-L-Thr-L [cytosol_0] | several | 3.A.1.5.- | Tepidimicrobiaceae_MAG_12__testmultiplegenomes.RAST.CDS.858 | -
rxn05541_c0: Dipeptide transport via ABC system (ala-glu) | H2O [cytosol_0] + ATP [cytosol_0] + ala-L-glu-L [extracellular_0] → ADP [cytosol_0] + Phosphate [cytosol_0] + H+ [cytosol_0] + ala-L-glu-L [cytosol_0] | several | 3.A.1.5.- | Tepidimicrobiaceae_MAG_12__testmultiplegenomes.RAST.CDS.858 | -
rxn05516_c0: Cadmium translocating P type ATPase | H2O [cytosol_0] + ATP [cytosol_0] + Cd2+ [cytosol_0] → ADP [cytosol_0] + Phosphate [cytosol_0] + H+ [cytosol_0] + Cd2+ [extracellular_0] | several | 3.6.3.3, 3.6.3.46, 3.A.3.-.- | Tepidimicrobiaceae_MAG_12__testmultiplegenomes.RAST.CDS.141 or Tepidimicrobiaceae_MAG_12__testmultiplegenomes.RAST.CDS.1034 or Tepidimicrobiaceae_MAG_12__testmultiplegenomes.RAST.CDS.336 | -
rxn08192_c0: Cob(1)alamin transport via ABC system (periplasm) | H2O [cytosol_0] + ATP [cytosol_0] + Cbl [extracellular_0] → ADP [cytosol_0] + Phosphate [cytosol_0] + H+ [cytosol_0] + Cbl [cytosol_0] | several | 3.6.3.33 | Tepidimicrobiaceae_MAG_12__testmultiplegenomes.RAST.CDS.723 or Tepidimicrobiaceae_MAG_12__testmultiplegenomes.RAST.CDS.724 | -
rxn05526_c0: chromate transport out via proton antiport | H+ [extracellular_0] + chromate [cytosol_0] ⇌ H+ [cytosol_0] + chromate [extracellular_0] | several | 2.A.51.-.- | Tepidimicrobiaceae_MAG_12__testmultiplegenomes.RAST.CDS.1312 or Tepidimicrobiaceae_MAG_12__testmultiplegenomes.RAST.CDS.1311 | -
rxn05539_c0: oligopeptide transporting ATPase | H2O [cytosol_0] + ATP [cytosol_0] + Cys-Gly [extracellular_0] → ADP [cytosol_0] + Phosphate [cytosol_0] + H+ [cytosol_0] + Cys-Gly [cytosol_0] | several | 3.6.3.23, 3.A.1.5.- | Tepidimicrobiaceae_MAG_12__testmultiplegenomes.RAST.CDS.253 or Tepidimicrobiaceae_MAG_12__testmultiplegenomes.RAST.CDS.858 | -
rxn05595_c0: potassium irreversible transport via proton symporter | H+ [extracellular_0] + K+ [extracellular_0] ⇌ H+ [cytosol_0] + K+ [cytosol_0] | several | 2.A.37.-.- | Tepidimicrobiaceae_MAG_12__testmultiplegenomes.RAST.CDS.95 | -
rxn05535_c0: oligopeptide transporting ATPase | H2O [cytosol_0] + ATP [cytosol_0] + Gly-Met [extracellular_0] → ADP [cytosol_0] + Phosphate [cytosol_0] + H+ [cytosol_0] + Gly-Met [cytosol_0] | several | 3.6.3.23, 3.A.1.5.- | Tepidimicrobiaceae_MAG_12__testmultiplegenomes.RAST.CDS.858 | -
rxn05219_c0: nonpolar amino acid transporting ATPase | H2O [cytosol_0] + ATP [cytosol_0] + L-Methionine [extracellular_0] → ADP [cytosol_0] + Phosphate [cytosol_0] + L-Methionine [cytosol_0] + H+ [cytosol_0] | several | 3.6.3.22 | Tepidimicrobiaceae_MAG_12__testmultiplegenomes.RAST.CDS.1195 | -
rxn09672_c0: L-methionine reversible transport via proton symport | H+ [extracellular_0] + L-Methionine [extracellular_0] ⇌ H+ [cytosol_0] + L-Methionine [cytosol_0] | several | - | unknown gene | -
rxn05533_c0: oligopeptide transporting ATPase | H2O [cytosol_0] + ATP [cytosol_0] + ala-L-asp-L [extracellular_0] → ADP [cytosol_0] + Phosphate [cytosol_0] + H+ [cytosol_0] + ala-L-asp-L [cytosol_0] | several | 3.6.3.23, 3.A.1.5.- | Tepidimicrobiaceae_MAG_12__testmultiplegenomes.RAST.CDS.858 | -
rxn12850_c0: Gly-Phe ABC transporters | H2O [cytosol_0] + ATP [cytosol_0] + Gly-Phe [extracellular_0] → ADP [cytosol_0] + Phosphate [cytosol_0] + H+ [cytosol_0] + Gly-Phe [cytosol_0] | several | 3.A.1.5.- | Tepidimicrobiaceae_MAG_12__testmultiplegenomes.RAST.CDS.858 | -
rxn12848_c0: Gly-Cys ABC transporters | H2O [cytosol_0] + ATP [cytosol_0] + Gly-Cys [extracellular_0] → ADP [cytosol_0] + Phosphate [cytosol_0] + H+ [cytosol_0] + Gly-Cys [cytosol_0] | several | 3.A.1.5.- | (Tepidimicrobiaceae_MAG_12__testmultiplegenomes.RAST.CDS.1615 or Tepidimicrobiaceae_MAG_12__testmultiplegenomes.RAST.CDS.773) or Tepidimicrobiaceae_MAG_12__testmultiplegenomes.RAST.CDS.858 or (Tepidimicrobiaceae_MAG_12__testmultiplegenomes.RAST.CDS.254 or Tepidimicrobiaceae_MAG_12__testmultiplegenomes.RAST.CDS.1614) | -
rxn05202_c0: Xanthine ion-coupled transport | H+ [extracellular_0] + XAN [extracellular_0] ⇌ H+ [cytosol_0] + XAN [cytosol_0] | several | 2.A.40.-.- | Tepidimicrobiaceae_MAG_12__testmultiplegenomes.RAST.CDS.116 | -
rxn05547_c0: oligopeptide transporting ATPase | H2O [cytosol_0] + ATP [cytosol_0] + Gly-Gln [extracellular_0] → ADP [cytosol_0] + Phosphate [cytosol_0] + H+ [cytosol_0] + Gly-Gln [cytosol_0] | several | 3.6.3.23, 3.A.1.5.- | Tepidimicrobiaceae_MAG_12__testmultiplegenomes.RAST.CDS.858 | -
rxn05645_c0: riboflavin transport in via proton symport | H+ [extracellular_0] + Riboflavin [extracellular_0] ⇌ H+ [cytosol_0] + Riboflavin [cytosol_0] | several | - | Tepidimicrobiaceae_MAG_12__testmultiplegenomes.RAST.CDS.905 | -
rxn08924_c0: Mg2 plus importing ATPase | H2O [cytosol_0] + ATP [cytosol_0] + Mg [extracellular_0] → ADP [cytosol_0] + Phosphate [cytosol_0] + H+ [cytosol_0] + Mg [cytosol_0] | several | 3.6.3.2, 7.2.2.m | unknown gene | -
rxn08475_c0: iron (II) transport via diffusion (extracellular to periplasm) | Fe2+ [cytosol_0] ⇌ Fe2+ [extracellular_0] | several | - | Tepidimicrobiaceae_MAG_12__testmultiplegenomes.RAST.CDS.426 or Tepidimicrobiaceae_MAG_12__testmultiplegenomes.RAST.CDS.143 | -
rxn12851_c0: Gly-Try ABC transporters | H2O [cytosol_0] + ATP [cytosol_0] + Gly-Tyr [extracellular_0] → ADP [cytosol_0] + Phosphate [cytosol_0] + H+ [cytosol_0] + Gly-Tyr [cytosol_0] | several | 3.A.1.5.- | Tepidimicrobiaceae_MAG_12__testmultiplegenomes.RAST.CDS.858 | -
rxn05195_c0: ATP phosphohydrolase ferric ion transporting | H2O [cytosol_0] + ATP [cytosol_0] + fe3 [extracellular_0] → ADP [cytosol_0] + Phosphate [cytosol_0] + H+ [cytosol_0] + fe3 [cytosol_0] | several | 3.6.3.30, 7.2.2.e | unknown gene | -
rxn05579_c0: Glycine betaine transport via proton symport reversible | H+ [extracellular_0] + BET [extracellular_0] ⇌ H+ [cytosol_0] + BET [cytosol_0] | several | 2.A.1.6.- | Tepidimicrobiaceae_MAG_12__testmultiplegenomes.RAST.CDS.315 | -
rxn08715_c0: Mercury (Hg+2) ABC transporter (periplasm) | H2O [cytosol_0] + ATP [cytosol_0] + Hg2+ [cytosol_0] → ADP [cytosol_0] + Phosphate [cytosol_0] + H+ [cytosol_0] + Hg2+ [extracellular_0] | several | - | Tepidimicrobiaceae_MAG_12__testmultiplegenomes.RAST.CDS.336 or Tepidimicrobiaceae_MAG_12__testmultiplegenomes.RAST.CDS.1034 or Tepidimicrobiaceae_MAG_12__testmultiplegenomes.RAST.CDS.141 | -
rxn05544_c0: oligopeptide transporting ATPase | H2O [cytosol_0] + ATP [cytosol_0] + Ala-Leu [extracellular_0] → ADP [cytosol_0] + Phosphate [cytosol_0] + H+ [cytosol_0] + Ala-Leu [cytosol_0] | several | 3.6.3.23, 3.A.1.5.- | Tepidimicrobiaceae_MAG_12__testmultiplegenomes.RAST.CDS.858 | -
rxn05537_c0: oligopeptide transporting ATPase | H2O [cytosol_0] + ATP [cytosol_0] + gly-asp-L [extracellular_0] → ADP [cytosol_0] + Phosphate [cytosol_0] + H+ [cytosol_0] + gly-asp-L [cytosol_0] | several | 3.6.3.23 | Tepidimicrobiaceae_MAG_12__testmultiplegenomes.RAST.CDS.858 | -
rxn05538_c0: Dipeptide transport via ABC system (gly-pro-L) | H2O [cytosol_0] + ATP [cytosol_0] + gly-pro-L [extracellular_0] → ADP [cytosol_0] + Phosphate [cytosol_0] + H+ [cytosol_0] + gly-pro-L [cytosol_0] | several | 3.A.1.5.- | Tepidimicrobiaceae_MAG_12__testmultiplegenomes.RAST.CDS.858 | -
rxn12849_c0: Gly-Leu ABC transporters | H2O [cytosol_0] + ATP [cytosol_0] + Gly-Leu [extracellular_0] → ADP [cytosol_0] + Phosphate [cytosol_0] + H+ [cytosol_0] + Gly-Leu [cytosol_0] | several | 3.A.1.5.- | Tepidimicrobiaceae_MAG_12__testmultiplegenomes.RAST.CDS.858 | -
rxn05223_c0: Biotin ABC transporter | H2O [cytosol_0] + ATP [cytosol_0] + BIOT [extracellular_0] → ADP [cytosol_0] + Phosphate [cytosol_0] + H+ [cytosol_0] + BIOT [cytosol_0] | several | - | Tepidimicrobiaceae_MAG_12__testmultiplegenomes.RAST.CDS.1538 | -
rxn09693_c0: Biotin uptake | BIOT [extracellular_0] + H+ [extracellular_0] ⇌ H+ [cytosol_0] + BIOT [cytosol_0] | several | - | unknown gene | -
rxn05596_c0: potassium transport out via proton antiport | H+ [extracellular_0] + K+ [cytosol_0] → H+ [cytosol_0] + K+ [extracellular_0] | several | 2.A.37.-.- | Tepidimicrobiaceae_MAG_12__testmultiplegenomes.RAST.CDS.94 | -
rxn05149_c0: ABC type manganese permease complex | H2O [cytosol_0] + ATP [cytosol_0] + Mn2+ [extracellular_0] → ADP [cytosol_0] + Phosphate [cytosol_0] + Mn2+ [cytosol_0] + H+ [cytosol_0] | several | 3.6.3.35, 3.A.1.15.-, 7.2.2.c | Tepidimicrobiaceae_MAG_12__testmultiplegenomes.RAST.CDS.452 and Tepidimicrobiaceae_MAG_12__testmultiplegenomes.RAST.CDS.453 | -
rxn05187_c0: Vitamin ABC transport | H2O [cytosol_0] + ATP [cytosol_0] + Vitamin B12 [extracellular_0] → ADP [cytosol_0] + Phosphate [cytosol_0] + H+ [cytosol_0] + Vitamin B12 [cytosol_0] | several | - | Tepidimicrobiaceae_MAG_12__testmultiplegenomes.RAST.CDS.723 or Tepidimicrobiaceae_MAG_12__testmultiplegenomes.RAST.CDS.724 | -
rxn05534_c0: Dipeptide transport via ABC system (gly-glu) | H2O [cytosol_0] + ATP [cytosol_0] + gly-glu-L [extracellular_0] → ADP [cytosol_0] + Phosphate [cytosol_0] + H+ [cytosol_0] + gly-glu-L [cytosol_0] | several | - | Tepidimicrobiaceae_MAG_12__testmultiplegenomes.RAST.CDS.858 | -
rxn05540_c0: oligopeptide transporting ATPase | H2O [cytosol_0] + ATP [cytosol_0] + Ala-Gln [extracellular_0] → ADP [cytosol_0] + Phosphate [cytosol_0] + H+ [cytosol_0] + Ala-Gln [cytosol_0] | several | 3.6.3.23, 3.A.1.5.- | Tepidimicrobiaceae_MAG_12__testmultiplegenomes.RAST.CDS.858 | -
rxn05197_c0: Uracil permease | H+ [extracellular_0] + Uracil [extracellular_0] ⇌ H+ [cytosol_0] + Uracil [cytosol_0] | several | 2.A.40.-.- | Tepidimicrobiaceae_MAG_12__testmultiplegenomes.RAST.CDS.839 | -
rxn05536_c0: Dipeptide transport via ABC system (met-ala) | H2O [cytosol_0] + ATP [cytosol_0] + met-L-ala-L [extracellular_0] → ADP [cytosol_0] + Phosphate [cytosol_0] + H+ [cytosol_0] + met-L-ala-L [cytosol_0] | several | 3.A.1.5.- | Tepidimicrobiaceae_MAG_12__testmultiplegenomes.RAST.CDS.858 | -
rxn05546_c0: Dipeptide transport via ABC system (gly-asn) | H2O [cytosol_0] + ATP [cytosol_0] + gly-asn-L [extracellular_0] → ADP [cytosol_0] + Phosphate [cytosol_0] + H+ [cytosol_0] + gly-asn-L [cytosol_0] | several | 3.A.1.5.- | Tepidimicrobiaceae_MAG_12__testmultiplegenomes.RAST.CDS.858 | -
rxn10570_c0: Methanol diffusion | Methanol [extracellular_0] ⇌ Methanol [cytosol_0] | several | - | unknown gene | -
rxn05206_c0: Potassium uptake | K+ [cytosol_0] → K+ [extracellular_0] | several | 1.A.1.-.- | Tepidimicrobiaceae_MAG_12__testmultiplegenomes.RAST.CDS.1606 | -
rxn05543_c0: oligopeptide transporting ATPase | H2O [cytosol_0] + ATP [cytosol_0] + Ala-His [extracellular_0] → ADP [cytosol_0] + Phosphate [cytosol_0] + H+ [cytosol_0] + Ala-His [cytosol_0] | several | 3.6.3.23, 3.A.1.5.- | Tepidimicrobiaceae_MAG_12__testmultiplegenomes.RAST.CDS.858 | -
rxn08070_c0: Adenosylcobalamin transport via ABC system (periplasm) | H2O [cytosol_0] + ATP [cytosol_0] + Calomide [extracellular_0] → ADP [cytosol_0] + Phosphate [cytosol_0] + H+ [cytosol_0] + Calomide [cytosol_0] | several | 3.6.3.33 | Tepidimicrobiaceae_MAG_12__testmultiplegenomes.RAST.CDS.724 or Tepidimicrobiaceae_MAG_12__testmultiplegenomes.RAST.CDS.723 | -
rxn08098_c0: D-alanyl-D-alanine (DalaDala) transport via ABC system (periplasm) | H2O [cytosol_0] + ATP [cytosol_0] + Ala-Ala [extracellular_0] → ADP [cytosol_0] + Phosphate [cytosol_0] + H+ [cytosol_0] + Ala-Ala [cytosol_0] | several | 3.6.3.23 | Tepidimicrobiaceae_MAG_12__testmultiplegenomes.RAST.CDS.253 | -
rxn09690_c0: L-cysteine reversible transport via proton symport | L-Cysteine [extracellular_0] + H+ [extracellular_0] ⇌ L-Cysteine [cytosol_0] + H+ [cytosol_0] | several | - | unknown gene | -
rxn09696_c0: S adenosylmethionine permease SAM3 | S-Adenosyl-L-methionine [extracellular_0] + H+ [extracellular_0] ⇌ H+ [cytosol_0] + S-Adenosyl-L-methionine [cytosol_0] | several | - | unknown gene | -
rxn05669_c0: L-valine transport in via proton symport | L-Valine [extracellular_0] + H+ [extracellular_0] ⇌ L-Valine [cytosol_0] + H+ [cytosol_0] | several | - | unknown gene | -
rxn09678_c0: L-glutamine reversible transport via proton symport | H+ [extracellular_0] + L-Glutamine [extracellular_0] ⇌ L-Glutamine [cytosol_0] + H+ [cytosol_0] | several | - | unknown gene | -
rxn05217_c0: Aspartate-H+ symport | H+ [extracellular_0] + L-Aspartate [extracellular_0] ⇌ L-Aspartate [cytosol_0] + H+ [cytosol_0] | several | - | unknown gene | -
rxn09657_c0: Thiamine transporter | H+ [extracellular_0] + Thiamin [extracellular_0] ⇌ H+ [cytosol_0] + Thiamin [cytosol_0] | several | - | unknown gene | -
rxn05306_c0: PHEt6 | L-Phenylalanine [extracellular_0] + H+ [extracellular_0] ⇌ H+ [cytosol_0] + L-Phenylalanine [cytosol_0] | several | 2.A.3.1.- | unknown gene | -
rxn05243_c0: Branched chain amino acid:H+ symporter (Leucine) | L-Leucine [extracellular_0] + H+ [extracellular_0] ⇌ H+ [cytosol_0] + L-Leucine [cytosol_0] | several | - | unknown gene | -
rxn05508_c0: L-asparagine transport in via proton symport | L-Asparagine [extracellular_0] + H+ [extracellular_0] ⇌ H+ [cytosol_0] + L-Asparagine [cytosol_0] | several | - | unknown gene | -
rxn05255_c0: folate transport via proton simport | H+ [extracellular_0] + Folate [extracellular_0] ⇌ H+ [cytosol_0] + Folate [cytosol_0] | several | - | unknown gene | -
rxn12666_c0: Pyridoxal transport | Pyridoxal [extracellular_0] ⇌ Pyridoxal [cytosol_0] | several | - | unknown gene | -
rxn05297_c0: GLUt2 | H+ [extracellular_0] + L-Glutamate [extracellular_0] ⇌ L-Glutamate [cytosol_0] + H+ [cytosol_0] | several | - | unknown gene | -
rxn05638_c0: L-proline transport in via proton symport | L-Proline [extracellular_0] + H+ [extracellular_0] ⇌ H+ [cytosol_0] + L-Proline [cytosol_0] | several | - | unknown gene | -
rxn05687_c0: Transport of putrescine extracellular | Putrescine [extracellular_0] + H+ [extracellular_0] ⇌ H+ [cytosol_0] + Putrescine [cytosol_0] | several | - | unknown gene | -
rxn05303_c0: ARGt2 | H+ [extracellular_0] + L-Arginine [extracellular_0] ⇌ L-Arginine [cytosol_0] + H+ [cytosol_0] | several | - | unknown gene | -
rxn05308_c0: Pantothenate reversible transport via proton symport | PAN [extracellular_0] + H+ [extracellular_0] ⇌ H+ [cytosol_0] + PAN [cytosol_0] | several | - | unknown gene | -
rxn05307_c0: SERt2 | H+ [extracellular_0] + L-Serine [extracellular_0] ⇌ L-Serine [cytosol_0] + H+ [cytosol_0] | several | 2.A.42.-.- | unknown gene | -
rxn05300_c0: THRt2 | L-Threonine [extracellular_0] + H+ [extracellular_0] ⇌ L-Threonine [cytosol_0] + H+ [cytosol_0] | several | - | unknown gene | -
rxn05652_c0: spermidine transport in via proton antiport | Spermidine [cytosol_0] + H+ [extracellular_0] ⇌ H+ [cytosol_0] + Spermidine [extracellular_0] | several | - | unknown gene | -
rxn05496_c0: L-alanine transport in via proton symport | L-Alanine [extracellular_0] + H+ [extracellular_0] ⇌ H+ [cytosol_0] + L-Alanine [cytosol_0] | several | - | unknown gene | -
rxn05148_c0: Heme transport via ABC system | Heme [extracellular_0] + ATP [cytosol_0] + H2O [cytosol_0] ⇌ H+ [cytosol_0] + ADP [cytosol_0] + Phosphate [cytosol_0] + Heme [cytosol_0] | several | - | unknown gene | -
rxn05310_c0: Nicotinate transport Plasma membrane | Niacin [extracellular_0] ⇌ Niacin [cytosol_0] | several | - | unknown gene | -
rxn05299_c0: HISt2 | H+ [extracellular_0] + L-Histidine [extracellular_0] ⇌ L-Histidine [cytosol_0] + H+ [cytosol_0] | several | - | unknown gene | -
rxn05244_c0: Branched chain amino acid:H+ symporter (Isoleucine) | H+ [extracellular_0] + L-Isoleucine [extracellular_0] ⇌ H+ [cytosol_0] + L-Isoleucine [cytosol_0] | several | - | unknown gene | -
rxn05305_c0: L lysine transport out via proton antiport reversible | H+ [extracellular_0] + L-Lysine [cytosol_0] ⇌ H+ [cytosol_0] + L-Lysine [extracellular_0] | several | - | unknown gene | -
rxn05663_c0: L-tryptophan transport in via proton symport | H+ [extracellular_0] + L-Tryptophan [extracellular_0] ⇌ L-Tryptophan [cytosol_0] + H+ [cytosol_0] | several | 2.A.3.1.- | unknown gene | -
rxn05582_c0: glycine transport in/out via proton symport | Glycine [extracellular_0] + H+ [extracellular_0] ⇌ H+ [cytosol_0] + Glycine [cytosol_0] | several | 2.A.3.1.- | unknown gene | -
rxn05301_c0: TYRt6 | H+ [extracellular_0] + L-Tyrosine [extracellular_0] ⇌ L-Tyrosine [cytosol_0] + H+ [cytosol_0] | several | 2.A.3.1.- | unknown gene | -
rxn05519_c0: chorismate transport in/out via proton symport | H+ [extracellular_0] + Chorismate [extracellular_0] → Chorismate [cytosol_0] + H+ [cytosol_0] | several | - | unknown gene | -
rxn08233_c0: Chlorideproton antiport | 2 Cl- [extracellular_0] + H+ [cytosol_0] → 2 Cl- [cytosol_0] + H+ [extracellular_0] | several | - | unknown gene | -
rxn05514_c0: calcium transport in/out via proton antiporter | H+ [cytosol_0] + Ca2+ [extracellular_0] → Ca2+ [cytosol_0] + H+ [extracellular_0] | several | 2.A.19.-.- | unknown gene | -
rxn10124_c0: NADH dehydrogenase (demethylmenaquinone-8 & 2.8 protons) | 2-Demethylmenaquinol 8 [cytosol_0] + 2.8 H+ [extracellular_0] + NAD [cytosol_0] → 2-Demethylmenaquinone 8 [cytosol_0] + 3.8 H+ [cytosol_0] + NADH [cytosol_0] | several | 1.6.5.3 | unknown gene | -
rxn05651_c0: sulfate transport in via proton symport | Sulfate [extracellular_0] + H+ [extracellular_0] → Sulfate [cytosol_0] + H+ [cytosol_0] | several | 2.A.53.-.- | unknown gene | -
rxn05205_c0: Transport of deoxycytidine extracellular | H+ [extracellular_0] + Deoxycytidine [extracellular_0] → Deoxycytidine [cytosol_0] + H+ [cytosol_0] | several | - | unknown gene | -
rxn05318_c0: ADNt2r | H+ [extracellular_0] + Adenosine [extracellular_0] → Adenosine [cytosol_0] + H+ [cytosol_0] | several | - | unknown gene | -
rxn10832_c0: CoA transporter | CoA [extracellular_0] → CoA [cytosol_0] | several | - | unknown gene | -
rxn08304_c0: M-diaminopimelic acid ABC transport (periplasm) | H2O [cytosol_0] + ATP [cytosol_0] + meso-2,6-Diaminopimelate [extracellular_0] → Phosphate [cytosol_0] + meso-2,6-Diaminopimelate [cytosol_0] + H+ [cytosol_0] + ADP [cytosol_0] | several | 7.4.2.- | unknown gene | -
rxn05198_c0: Transport of cytidine extracellular | Cytidine [extracellular_0] + H+ [extracellular_0] → H+ [cytosol_0] + Cytidine [cytosol_0] | several | - | unknown gene | -
rxn12549_c0: 4-Hydroxybenzoate transport via proton symport | 4-Hydroxybenzoate [extracellular_0] + H+ [extracellular_0] → 4-Hydroxybenzoate [cytosol_0] + H+ [cytosol_0] | several | - | unknown gene | -
rxn13360_c0: NADP transporter | NADP [extracellular_0] → NADP [cytosol_0] | several | - | unknown gene | -
rxn12647_c0: Dinucleoside transport (dATP) | dATP [extracellular_0] → dATP [cytosol_0] | several | - | unknown gene | -
rxn09686_c0: dTTP reversible uniport | TTP [extracellular_0] → TTP [cytosol_0] | several | - | unknown gene | -
rxn10163_c0: Tetradecanoate transport via proton symport | Myristic acid [extracellular_0] + H+ [extracellular_0] → Myristic acid [cytosol_0] + H+ [cytosol_0] | several | - | unknown gene | -
rxn07917_c0: 1,2 diacylglycerol transport via flipping (periplasm to cytoplasm, n-C18:0) | 1,2-Diacyl-sn-glycerol dioctadecanoyl [extracellular_0] → 1,2-Diacyl-sn-glycerol dioctadecanoyl [cytosol_0] | several | - | unknown gene | -
rxn08318_c0: Fatty acid (dodecanoate) transport via facilitated irreversible diffusion (extracellular to periplasm) | ddca [extracellular_0] → ddca [cytosol_0] | several | - | unknown gene | -
rxn08240_c0: cobalt (Co+2) transport out via proton antiport (periplasm) | Co2+ [extracellular_0] + H+ [cytosol_0] → H+ [extracellular_0] + Co2+ [cytosol_0] | several | - | unknown gene | -
rxn12648_c0: Dinucleoside transport (dGTP) | dGTP [extracellular_0] → dGTP [cytosol_0] | several | - | unknown gene | -
rxn05315_c0: ZN2t4 | Zn2+ [extracellular_0] + K+ [cytosol_0] + H+ [cytosol_0] → H+ [extracellular_0] + K+ [extracellular_0] + Zn2+ [cytosol_0] | several | - | unknown gene | -
rxn05528_c0: Copper transporting ATPase | H2O [cytosol_0] + ATP [cytosol_0] + Cu2+ [cytosol_0] → ADP [cytosol_0] + Phosphate [cytosol_0] + Cu2+ [extracellular_0] + H+ [cytosol_0] | several | 3.6.3.-, 3.6.3.4, 3.A.3.-.- | Tepidimicrobiaceae_MAG_12__testmultiplegenomes.RAST.CDS.830 or Tepidimicrobiaceae_MAG_12__testmultiplegenomes.RAST.CDS.336 or Tepidimicrobiaceae_MAG_12__testmultiplegenomes.RAST.CDS.1034 or Tepidimicrobiaceae_MAG_12__testmultiplegenomes.RAST.CDS.141 | -
rxn10481_c0: Copper transport via ABC system | H2O [cytosol_0] + ATP [cytosol_0] + Cu2+ [extracellular_0] → ADP [cytosol_0] + Phosphate [cytosol_0] + Cu2+ [cytosol_0] + H+ [cytosol_0] | several | - | Tepidimicrobiaceae_MAG_12__testmultiplegenomes.RAST.CDS.336 or Tepidimicrobiaceae_MAG_12__testmultiplegenomes.RAST.CDS.830 or Tepidimicrobiaceae_MAG_12__testmultiplegenomes.RAST.CDS.1034 or Tepidimicrobiaceae_MAG_12__testmultiplegenomes.RAST.CDS.141 | -
rxn14416_c0: cytochrome-c oxidase (2 protons translocated) | 0.5 O2 [cytosol_0] + Cytochrome-C-red [cytosol_0] + 6 H+ [cytosol_0] → 4 H+ [extracellular_0] + H2O [cytosol_0] + Cytochrome-C-ox [cytosol_0] | several | - | unknown gene | -
rxn14412_c0: cytochrome-c reductase (ubiquinol: 2 protons) | 2 Cytochrome-C-ox [cytosol_0] + Ubiquinol-8 [cytosol_0] → Ubiquinone-8 [cytosol_0] + 2 H+ [extracellular_0] + 2 Cytochrome-C-red [cytosol_0] | several | - | unknown gene | -